KBase model GCF_000009745.1: Lysine biosynthesis
Organism: Vibrio vulnificus YJ016
9 reactions and 6 genes.
The model file names no subsystems; reactions are grouped by the subsystem or pathway that their identifiers have in BiGG, VMH, KEGG or MetaCyc, so a group may be only a fragment of its pathway.

reaction | equation | compartment | EC | gene rule | PMID
rxn03012 | L-2-Amino-6-oxopimelate → H2O + H+ + tetrahydrodipicolinate | cytosol | 3.5.99.- | - | -
Succinyl-CoA:2,3,4,5-tetrahydropyridine-2,6-dicarboxylate N-succinyltransferase | H2O + Succinyl-CoA + tetrahydrodipicolinate ⇌ CoA + N-Succinyl-L-2-amino-6-oxopimelate | cytosol | 2.3.1.117 | BJE04_RS12485 | -
N-Succinyl-L-2,6-diaminoheptanedioate:2-oxoglutarate amino-transferase | 2-Oxoglutarate + N-Succinyl-L-2,6-diaminopimelate ⇌ L-Glutamate + N-Succinyl-L-2-amino-6-oxopimelate | cytosol | 2.6.1.17 | BJE04_RS14715 | -
N-Succinyl-LL-2,6-diaminoheptanedioate amidohydrolase | H2O + N-Succinyl-L-2,6-diaminopimelate ⇌ Succinate + LL-2,6-Diaminopimelate | cytosol | 3.5.1.18 | BJE04_RS11915 | -
LL-2,6-Diaminoheptanedioate 2-epimerase | LL-2,6-Diaminopimelate ⇌ meso-2,6-Diaminopimelate | cytosol | 5.1.1.7 | BJE04_RS00720 | -
UDP-N-acetylmuramoyl-L-alanyl-D-glutamate:(L)-meso-2,6-diaminoheptanedioate gamma-ligase (ADP-forming) | ATP + meso-2,6-Diaminopimelate + UDP-N-acetylmuramoyl-L-alanyl-D-glutamate → ADP + Phosphate + H+ + UDP-N-acetylmuramoyl-L-alanyl-D-gamma-glutamyl-meso-2-6-diaminopimelate | cytosol | 6.3.2.13 | BJE04_RS03175 | -
UDP-N-acetylmuramoyl-L-alanyl-D-glutamyl-meso-2,6-diaminoheptanedioate:D-alanyl-D-alanine ligase(ADP-forming) | ATP + Ala-Ala + UDP-N-acetylmuramoyl-L-alanyl-D-gamma-glutamyl-meso-2-6-diaminopimelate → ADP + Phosphate + H+ + UDP-N-acetylmuramoyl-L-alanyl-D-glutamyl-6-carboxy-L-lysyl-D-alanyl- D-alanine | cytosol | 6.3.2.10, 6.3.2.15 | - | -
meso-2,6-diaminoheptanedioate carboxy-lyase (L-lysine-forming) | H+ + meso-2,6-Diaminopimelate → CO2 + L-Lysine | cytosol | 4.1.1.20 | BJE04_RS00715 | -
2,3,4,5-Tetrahydrodipicolinate:NADP+ oxidoreductase | NADPH + H+ + Dihydrodipicolinate → NADP + tetrahydrodipicolinate | cytosol | 1.3.1.26 | - | -

Genes: BJE04_RS00720, BJE04_RS03175, BJE04_RS00715, BJE04_RS14715, BJE04_RS12485, BJE04_RS11915